One subsystem of SRR9205656.asm1 (Gibbons-Lab/2021_microbiome_course_data), a genome-scale metabolic model of an organism or community that the file does not name: 10 reactions and 7 genes.
The model file names no subsystems; reactions are grouped by the subsystem or pathway that their identifiers have in BiGG, VMH, KEGG or MetaCyc, so a group may be only a fragment of its pathway.

1. L-arginine transport via ABC system, EC 3.6.3.21
   L-Arginine [extracellular space] + ATP [cytosol] + H2O [cytosol] => ADP [cytosol] + L-Arginine [cytosol] + H+ [cytosol] + Phosphate [cytosol]
   Genes: k141_114_61 or k141_28_14 or k141_29_189 or k141_29_208

2. L-asparagine transport via ABC system
   L-Asparagine [extracellular space] + ATP [cytosol] + H2O [cytosol] => ADP [cytosol] + L-Asparagine [cytosol] + H+ [cytosol] + Phosphate [cytosol]
   Genes: k141_114_61 or k141_28_14 or k141_29_208

3. Glycine transport via ABC system
   ATP [cytosol] + Glycine [extracellular space] + H2O [cytosol] => ADP [cytosol] + Glycine [cytosol] + H+ [cytosol] + Phosphate [cytosol]
   Genes: k141_114_61 or k141_28_14 or k141_29_208

4. L-lysine transport via ABC system, EC 3.6.3.21
   ATP [cytosol] + H2O [cytosol] + L-Lysine [extracellular space] => ADP [cytosol] + H+ [cytosol] + L-Lysine [cytosol] + Phosphate [cytosol]
   Genes: k141_114_61 or k141_28_14 or k141_29_208

5. NAabc
   ATP [cytosol] + H2O [cytosol] + Sodium [extracellular space] => ADP [cytosol] + H+ [cytosol] + Sodium [cytosol] + Phosphate [cytosol]
   Genes: k141_20_31 or k141_29_257

6. PHEabc
   ATP [cytosol] + H2O [cytosol] + L-Phenylalanine [extracellular space] => ADP [cytosol] + H+ [cytosol] + L-Phenylalanine [cytosol] + Phosphate [cytosol]
   Genes: k141_114_61 or k141_28_14 or k141_29_208

7. L-serine transport via ABC system
   ATP [cytosol] + H2O [cytosol] + L-Serine [extracellular space] => ADP [cytosol] + H+ [cytosol] + Phosphate [cytosol] + L-Serine [cytosol]
   Genes: k141_114_61 or k141_28_14 or k141_29_208

8. L-threonine transport via ABC system
   ATP [cytosol] + H2O [cytosol] + L-Threonine [extracellular space] => ADP [cytosol] + H+ [cytosol] + Phosphate [cytosol] + L-Threonine [cytosol]
   Genes: k141_114_61 or k141_28_14 or k141_29_208 or k141_31_6

9. TRPabc
   ATP [cytosol] + H2O [cytosol] + L-Tryptophan [extracellular space] => ADP [cytosol] + H+ [cytosol] + Phosphate [cytosol] + L-Tryptophan [cytosol]
   Genes: k141_114_61 or k141_28_14 or k141_29_208

10. TYRabc
   ATP [cytosol] + H2O [cytosol] + L-Tyrosine [extracellular space] => ADP [cytosol] + H+ [cytosol] + Phosphate [cytosol] + L-Tyrosine [cytosol]
   Genes: k141_114_61 or k141_28_14 or k141_29_208

Genes: k141_114_61, k141_28_14, k141_29_189, k141_29_208, k141_20_31, k141_29_257, k141_31_6

Subsystem: ATP-driven transport